One subsystem of 2702.507 (emmamglass/bacterialvaginosis_interactions), a genome-scale metabolic model of Gardnerella vaginalis: 3 reactions and 5 genes.
The model file names no subsystems; reactions are grouped by the subsystem or pathway that their identifiers have in BiGG, VMH, KEGG or MetaCyc, so a group may be only a fragment of its pathway.
Identifiers like pacd:EGX94_09825 are KEGG genes, often of other species, which seem to stand in for this genome's matching genes.

- meso-2,6-Diaminopimelate + UDP-N-acetylmuramoyl-L-alanyl-D-glutamate + ATP → UDP-N-acetylmuramoyl-L-alanyl-D-gamma-glutamyl-meso-2-6-diaminopimelate + ADP + Phosphate + H+ in the cytosol. Udp-N-Acetylmuramoyl-L-Alanyl-D-Glutamate:(L)-Meso-2,6-Diaminoheptanedioate Gamma-Ligase (Adp-Forming) (EC 6.3.2.13), encoded by pacd:EGX94_09825 or blo:BL1356.
- Ala-Ala + ATP + UDP-N-acetylmuramoyl-L-alanyl-D-gamma-glutamyl-meso-2-6-diaminopimelate ⇌ UDP-N-acetylmuramoyl-L-alanyl-D-glutamyl-6-carboxy-L-lysyl-D-alanyl- D-alanine + ADP + Phosphate + H+ in the cytosol. UDP-N-acetylmuramoyl-L-alanyl-D-glutamyl-meso-2,6-diaminopimeloyl-D-alanyl-D-alanine synthetase (EC 6.3.2.10, 6.3.2.15), encoded by gvh:HMPREF9231_1087 or slac:SKTS_14590.
- N-Succinyl-L-2,6-diaminopimelate + H2O ⇌ Succinate + LL-2,6-Diaminopimelate in the cytosol. N-Succinyl-LL-2,6-diaminoheptanedioate amidohydrolase (EC 3.5.1.18), encoded by sgo:SGO_0459.

Subsystem: Lysine biosynthesis